Organism: Bos taurus
Category: Metabolite Pathway / Metabolic
Propagated by homology from SMP0033129

Description:
A triglyceride (TG, triacylglycerol, TAG, or triacylglyceride) is an ester derived from glycerol and three fatty acids. Triglycerides are the main constituents of body fat in humans and other animals, as well as vegetable fat. They are also present in the blood to enable the bidirectional transference of adipose fat and blood glucose from the liver, and are a major component of human skin oils. (Wikipedia) De novo biosynthesis of triglycerides is also known as the phosphatidic acid pathway, and it is mainly associated with the liver and adipose tissue. All membrane-localized enzymes are coloured dark green in the image. First, dihydroxyacetone phosphate (or glycerone phosphate) from glycolysis is used by the cytosolic enzyme glycerol-3-phosphate dehydrogenase [NAD(+)] to synthesize sn-glycerol 3-phosphate. Second, the mitochondrial outer membrane enzyme glycerol-3-phosphate acyltransferase esterifies an acyl-group to the sn-1 position of sn-glycerol 3-phosphate to form 1-acyl-sn-glycerol 3-phosphate (lysophosphatidic acid or LPA). The next three steps are localized to the endoplasmic reticulum membrane. The enzyme 1-acyl-sn-glycerol-3-phosphate acyltransferase converts LPA into phosphatidic acid (1,2-diacyl-sn-glycerol 3-phosphate) by esterifying an acyl-group to the sn-2 position of the glycerol backbone. Next, magnesium-dependent phosphatidate phosphatase catalyzes the conversion of phosphatidic acid into diacylglycerol. Last, the enzyme diacylglycerol O-acyltransferase synthesizes triacylglycerol from diacylglycerol and a fatty acyl-CoA.

Reactions among these elements:
1. Dihydroxyacetone phosphate + NADH => Glycerol 3-phosphate + NAD; catalysed by Glycerol-3-phosphate dehydrogenase [NAD(+)], cytoplasmic (GPD1)
2. cis-Vaccenoyl-CoA + Glycerol 3-phosphate => Coenzyme A + LysoPA(18:1(11Z)/0:0); catalysed by Glycerol-3-phosphate acyltransferase (GNPAT), glycerol-3-phosphate acyltransferase
3. LysoPA(18:1(11Z)/0:0) + Tetracosanoyl-CoA   => Coenzyme A + PA(18:1(11Z)/24:0); catalysed by 1-Acyl-sn-glycerol-3-phosphate acyltransferase (AGPAT1)
4. PA(18:1(11Z)/24:0) + Water => DG(18:1(11Z)/24:0/0:0) + Phosphate; catalysed by Phosphatidate phosphatase
5. DG(18:1(11Z)/24:0/0:0) + Eicosadienoyl-CoA => TG(18:1(11Z)/24:0/20:2(11Z,14Z)) + Coenzyme A; catalysed by Diacylglycerol O-acyltransferase

Proteins:
Glycerol-3-phosphate dehydrogenase [NAD(+)], cytoplasmic (GPD1, Q5EA88)

Metabolites:
cis-Vaccenoyl-CoA; Coenzyme A; DG(18:1(11Z)/24:0/0:0); Dihydroxyacetone phosphate; Eicosadienoyl-CoA; Glycerol 3-phosphate; Hydrogen Ion; LysoPA(18:1(11Z)/0:0); NAD; NADH; PA(18:1(11Z)/24:0); Phosphate; Tetracosanoyl-CoA  ; TG(18:1(11Z)/24:0/20:2(11Z,14Z)); Water

References:
PMID 16305752, PMID 16276094, PMID 11860120, PMID 19393038, PMID 11827942, PMID 12077321

Pathway: De Novo Triacylglycerol Biosynthesis TG(18:1(11Z)/24:0/20:2(11Z,14Z)) (SMP0159464, PW161133)